Biosynthesis of nucleotide sugars - Oxalobacter formigenes
KEGG pathway ofo01250
Organism: Oxalobacter formigenes (Prokaryotes > Bacteria > Betaproteobacteria > Oxalobacter)
The steps and any description are KEGG's general ones. This genome's genes are matched to them by orthology.
Class: Pathway map

UDP-MurNAc biosynthesis, Fru-6P => UDP-MurNAc (module M00995, complete in this genome)
1. D-Fructose 6-phosphate => D-Glucosamine 6-phosphate. L-Glutamine + D-Fructose 6-phosphate <=> L-Glutamate + D-Glucosamine 6-phosphate (R00768, EC 2.6.1.16). Catalysed by glutamine---fructose-6-phosphate transaminase (isomerizing): glmS (BRW83_0340).
2. D-Glucosamine 6-phosphate => alpha-D-Glucosamine 1-phosphate. alpha-D-Glucosamine 1-phosphate <=> D-Glucosamine 6-phosphate (R02060, EC 5.4.2.10). Catalysed by phosphoglucosamine mutase: glmM (BRW83_0973).
3. alpha-D-Glucosamine 1-phosphate => N-Acetyl-alpha-D-glucosamine 1-phosphate. Acetyl-CoA + alpha-D-Glucosamine 1-phosphate <=> CoA + N-Acetyl-alpha-D-glucosamine 1-phosphate (R05332, EC 2.3.1.157). Catalysed by bifunctional UDP-N-acetylglucosamine pyrophosphorylase / glucosamine-1-phosphate N-acetyltransferase: glmU (BRW83_0379).
4. N-Acetyl-alpha-D-glucosamine 1-phosphate => UDP-N-acetyl-alpha-D-glucosamine. UTP + N-Acetyl-alpha-D-glucosamine 1-phosphate <=> Diphosphate + UDP-N-acetyl-alpha-D-glucosamine (R00416, EC 2.7.7.23). Catalysed by bifunctional UDP-N-acetylglucosamine pyrophosphorylase / glucosamine-1-phosphate N-acetyltransferase: glmU.
5. UDP-N-acetyl-alpha-D-glucosamine => UDP-N-acetyl-3-(1-carboxyvinyl)-D-glucosamine. Phosphoenolpyruvate + UDP-N-acetyl-alpha-D-glucosamine <=> UDP-N-acetyl-3-(1-carboxyvinyl)-D-glucosamine + Orthophosphate (R00660, EC 2.5.1.7). Catalysed by UDP-N-acetylglucosamine 1-carboxyvinyltransferase: murA (BRW83_0187).
6. UDP-N-acetyl-3-(1-carboxyvinyl)-D-glucosamine => UDP-N-acetylmuramate. UDP-N-acetylmuramate + NAD+ <=> UDP-N-acetyl-3-(1-carboxyvinyl)-D-glucosamine + NADH + H+ (R03191, EC 1.3.1.98). Catalysed by UDP-N-acetylmuramate dehydrogenase: murB (BRW83_0419). Alternatively: UDP-N-acetylmuramate + NADP+ <=> UDP-N-acetyl-3-(1-carboxyvinyl)-D-glucosamine + NADPH + H+ (R03192, EC 1.3.1.98). Catalysed by UDP-N-acetylmuramate dehydrogenase: murB.

ADP-LDmanHep biosynthesis, sedoheptulose-7P => ADP-LDmanHep (module M00064, complete in this genome)
1. Sedoheptulose 7-phosphate <=> D-glycero-beta-D-manno-Heptose 7-phosphate (R05645, EC 5.3.1.28). Catalysed by D-sedoheptulose 7-phosphate isomerase: gmhA (BRW83_0172).
2. D-glycero-beta-D-manno-Heptose 7-phosphate => D-glycero-beta-D-manno-Heptose 1,7-bisphosphate. ATP + D-glycero-beta-D-manno-Heptose 7-phosphate <=> ADP + D-glycero-beta-D-manno-Heptose 1,7-bisphosphate (R05646, EC 2.7.1.167). Catalysed by D-glycero-beta-D-manno-heptose-7-phosphate kinase: rfaE (BRW83_0462).
3. D-glycero-beta-D-manno-Heptose 1,7-bisphosphate => D-glycero-beta-D-manno-Heptose 1-phosphate. D-glycero-beta-D-manno-Heptose 1,7-bisphosphate + H2O <=> D-glycero-beta-D-manno-Heptose 1-phosphate + Orthophosphate (R05647, EC 3.1.3.82). Catalysed by D-glycero-D-manno-heptose 1,7-bisphosphate phosphatase: BRW83_0885.
4. D-glycero-beta-D-manno-Heptose 1-phosphate => ADP-D-glycero-beta-D-manno-heptose. ATP + D-glycero-beta-D-manno-Heptose 1-phosphate <=> Diphosphate + ADP-D-glycero-beta-D-manno-heptose (R05644, EC 2.7.7.70). Catalysed by D-glycero-beta-D-manno-heptose 1-phosphate adenylyltransferase: BRW83_0385.
5. ADP-D-glycero-beta-D-manno-heptose <=> ADP-L-glycero-beta-D-manno-heptose (R05176, EC 5.1.3.20). Catalysed by ADP-L-glycero-D-manno-heptose 6-epimerase: hldD (BRW83_1665).

CMP-KDO biosynthesis, ribulose-5P => CMP-KDO (module M00063, complete in this genome)
1. D-Ribulose 5-phosphate => D-Arabinose 5-phosphate. D-Arabinose 5-phosphate <=> D-Ribulose 5-phosphate (R01530, EC 5.3.1.13). Catalysed by arabinose-5-phosphate isomerase: kdsD (BRW83_0712).
2. D-Arabinose 5-phosphate => 3-Deoxy-D-manno-octulosonate 8-phosphate. 3-Deoxy-D-manno-octulosonate 8-phosphate + Orthophosphate <=> Phosphoenolpyruvate + D-Arabinose 5-phosphate + H2O (R03254, EC 2.5.1.55). Catalysed by 2-dehydro-3-deoxyphosphooctonate aldolase (KDO 8-P synthase): kdsA (BRW83_1223).
3. 3-Deoxy-D-manno-octulosonate 8-phosphate => 3-Deoxy-D-manno-octulosonate. 3-Deoxy-D-manno-octulosonate 8-phosphate + H2O <=> 3-Deoxy-D-manno-octulosonate + Orthophosphate (R03350, EC 3.1.3.45). Catalysed by 3-deoxy-D-manno-octulosonate 8-phosphate phosphatase (KDO 8-P phosphatase): BRW83_0711.
4. 3-Deoxy-D-manno-octulosonate => CMP-3-deoxy-D-manno-octulosonate. CTP + 3-Deoxy-D-manno-octulosonate <=> Diphosphate + CMP-3-deoxy-D-manno-octulosonate (R03351, EC 2.7.7.38). Catalysed by 3-deoxy-manno-octulosonate cytidylyltransferase (CMP-KDO synthetase): kdsB (BRW83_0027).

dTDP-L-Rha biosynthesis, Glc-1P => dTDP-L-Rha (module M00793, complete in this genome)
1. D-Glucose 1-phosphate => dTDP-glucose. dTTP + D-Glucose 1-phosphate <=> Diphosphate + dTDP-glucose (R02328, EC 2.7.7.24). Catalysed by glucose-1-phosphate thymidylyltransferase: rfbA (BRW83_1064).
2. dTDP-glucose => dTDP-4-oxo-6-deoxy-D-glucose. dTDP-glucose <=> dTDP-4-oxo-6-deoxy-D-glucose + H2O (R06513, EC 4.2.1.46). Catalysed by dTDP-glucose 4,6-dehydratase: rfbB_1 (BRW83_1067).
3. dTDP-4-oxo-6-deoxy-D-glucose <=> dTDP-4-dehydro-beta-L-rhamnose (R06514, EC 5.1.3.13). Catalysed by dTDP-4-dehydrorhamnose 3,5-epimerase: rfbC (BRW83_1065), rmlC (BRW83_1433).
4. dTDP-4-dehydro-beta-L-rhamnose => dTDP-L-rhamnose. dTDP-L-rhamnose + NADP+ <=> dTDP-4-dehydro-beta-L-rhamnose + NADPH + H+ (R02777, EC 1.1.1.133). Catalysed by dTDP-4-dehydrorhamnose reductase: rmlD (BRW83_1066).

UDP-MurNAc biosynthesis, anhMurNAc => UDP-MurNAc (module M00996, complete in this genome)
1. 1,6-Anhydro-N-acetyl-beta-muramate => N-Acetylmuramic acid 6-phosphate. ATP + 1,6-Anhydro-N-acetyl-beta-muramate + H2O <=> ADP + N-Acetylmuramic acid 6-phosphate (R12755, EC 2.7.1.170). Catalysed by anhydro-N-acetylmuramic acid kinase: anmK (BRW83_0654).
2. N-Acetylmuramic acid 6-phosphate => N-Acetylmuramate. N-Acetylmuramic acid 6-phosphate + H2O <=> N-Acetylmuramate + Orthophosphate (R11785, EC 3.1.3.105). Catalysed by N-acetyl-D-muramate 6-phosphate phosphatase: gph_2 (BRW83_2216).
3. N-Acetylmuramate => N-Acetylmuramic acid alpha-1-phosphate. N-Acetylmuramate + ATP <=> N-Acetylmuramic acid alpha-1-phosphate + ADP (R11024, EC 2.7.1.221). Catalysed by N-acetylmuramate 1-kinase: BRW83_0549.
4. N-Acetylmuramic acid alpha-1-phosphate => UDP-N-acetylmuramate. N-Acetylmuramic acid alpha-1-phosphate + UTP <=> UDP-N-acetylmuramate + Diphosphate (R11025, EC 2.7.7.99). Catalysed by N-acetyl-alpha-D-muramate 1-phosphate uridylyltransferase: rmlA (BRW83_0550).

UDP-Glc biosynthesis, Glc => UDP-Glc (module M00549, complete in this genome)
1. alpha-D-Glucose => alpha-D-Glucose 6-phosphate. ATP + alpha-D-Glucose <=> ADP + alpha-D-Glucose 6-phosphate (R01786, EC 2.7.1.2). Catalysed by glucokinase: glk (BRW83_2043).
2. alpha-D-Glucose 6-phosphate => D-Glucose 1-phosphate. D-Glucose 1-phosphate <=> alpha-D-Glucose 6-phosphate (R00959, EC 5.4.2.2). Catalysed by phosphoglucomutase: pgm (BRW83_0683).
3. D-Glucose 1-phosphate => UDP-glucose. UTP + D-Glucose 1-phosphate <=> Diphosphate + UDP-glucose (R00289, EC 2.7.7.9). Catalysed by UTP--glucose-1-phosphate uridylyltransferase: gtaB_1 (BRW83_0890), gtaB_2 (BRW83_2073).

GDP-DDmanHep biosynthesis, sedoheptulose-7P => GDP-DDmanHep (module M01028, partly present)
1. Sedoheptulose 7-phosphate <=> D-glycero-alpha-D-manno-Heptose 7-phosphate (R09769, EC 5.3.1.28). Catalysed by D-sedoheptulose 7-phosphate isomerase: gmhA.
2. D-glycero-alpha-D-manno-Heptose 7-phosphate => D-glycero-alpha-D-manno-Heptose 1,7-bisphosphate. Reaction R09770. No gene is listed for this step.
3. D-glycero-alpha-D-manno-Heptose 1,7-bisphosphate => D-glycero-alpha-D-manno-Heptose 1-phosphate. D-glycero-alpha-D-manno-Heptose 1,7-bisphosphate + H2O <=> D-glycero-alpha-D-manno-Heptose 1-phosphate + Orthophosphate (R09771, EC 3.1.3.83). Catalysed by D-glycero-D-manno-heptose 1,7-bisphosphate phosphatase: BRW83_0885.
4. D-glycero-alpha-D-manno-Heptose 1-phosphate => GDP-D-glycero-alpha-D-manno-heptose. Reaction R09772. No gene is listed for this step.

Further reactions
UDP-glucose <=> UDP-alpha-D-galactose (R00291, EC 5.1.3.2). Catalysed by UDP-glucose 4-epimerase: galE_2 (BRW83_1053).
D-Glucose 1-phosphate => ADP-glucose. ATP + D-Glucose 1-phosphate <=> Diphosphate + ADP-glucose (R00948, EC 2.7.7.27). Catalysed by glucose-1-phosphate adenylyltransferase: glgC (BRW83_0684).
alpha-D-Glucose 6-phosphate <=> D-Fructose 6-phosphate (R13199, EC 5.3.1.9). Catalysed by glucose-6-phosphate isomerase: pgi (BRW83_2141).
N-Acetyl-D-glucosamine => N-Acetyl-alpha-D-glucosamine 1-phosphate. N-Acetyl-D-glucosamine + ATP <=> N-Acetyl-alpha-D-glucosamine 1-phosphate + ADP (R08968, EC 2.7.1.162, 2.7.1.-). Catalysed by N-acetylmuramate 1-kinase: BRW83_0549.

Modules complete in this genome
CMP-KDO biosynthesis, ribulose-5P => CMP-KDO (M00063)
ADP-LDmanHep biosynthesis, sedoheptulose-7P => ADP-LDmanHep (M00064)
UDP-Glc biosynthesis, Glc => UDP-Glc (M00549)
dTDP-L-Rha biosynthesis, Glc-1P => dTDP-L-Rha (M00793)
UDP-GlcNAc biosynthesis, prokaryotes, Fru-6P => UDP-GlcNAc (M00909)
UDP-MurNAc biosynthesis, Fru-6P => UDP-MurNAc (M00995)
UDP-MurNAc biosynthesis, anhMurNAc => UDP-MurNAc (M00996)
